filtered-Reactions.tbl (DriesClose/Validation-PaRMMoSaHN): L-lysine biosynthesis III
Organism: an organism or community that the file does not name
6 reactions and 5 genes.

1. meso-2,6-diaminoheptanedioate carboxy-lyase (L-lysine-forming) (rxn00313_c0), EC 4.1.1.20
   H+ + meso-2,6-Diaminopimelate → CO2 + L-Lysine  (cytosol)
   Genes: KDHFCO_06175

2. ATP:L-aspartate 4-phosphotransferase (rxn00337_c0), EC 2.7.2.4
   ATP + L-Aspartate ⇌ ADP + 4-Phospho-L-aspartate  (cytosol)
   Genes: KDHFCO_09420

3. L-Aspartate-4-semialdehyde:NADP+ oxidoreductase (phosphorylating) (rxn01643_c0), EC 1.2.1.11
   Phosphate + NADP + L-Aspartate4-semialdehyde ⇌ H+ + NADPH + 4-Phospho-L-aspartate  (cytosol)
   Genes: KDHFCO_04565

4. L-Aspartate-4-semialdehyde hydro-lyase (adding pyruvate and cyclizing) (rxn01644_c0), EC 4.3.3.7, 4.2.1.52
   Pyruvate + L-Aspartate4-semialdehyde → H2O + H+ + (2S,4S)-4-Hydroxy-2,3,4,5-tetrahydrodipicolinate  (cytosol)
   Genes: KDHFCO_04580

5. 2,3,4,5-Tetrahydrodipicolinate:NAD+ oxidoreductase (rxn02928_c0), EC 1.17.1.8, 1.3.1.26
   H+ + NADH + (2S,4S)-4-Hydroxy-2,3,4,5-tetrahydrodipicolinate → H2O + NAD + tetrahydrodipicolinate  (cytosol)
   Genes: KDHFCO_04920

6. 2,3,4,5-Tetrahydrodipicolinate:NADP+ oxidoreductase (rxn02929_c0), EC 1.17.1.8, 1.3.1.26
   H+ + NADPH + (2S,4S)-4-Hydroxy-2,3,4,5-tetrahydrodipicolinate → H2O + NADP + tetrahydrodipicolinate  (cytosol)
   Genes: KDHFCO_04920

Genes: KDHFCO_06175, KDHFCO_09420, KDHFCO_04565, KDHFCO_04580, KDHFCO_04920